KBase model GCF_001484605.1: Glutathione metabolism
Organism: Pseudarthrobacter sulfonivorans
3 reactions and 9 genes.
The model file names no subsystems; reactions are grouped by the subsystem or pathway that their identifiers have in BiGG, VMH, KEGG or MetaCyc, so a group may be only a fragment of its pathway.

reaction | equation | compartment | EC | gene rule | PMID
gamma-L-Glutamyl-L-cysteine:glycine ligase (ADP-forming) | ATP + Glycine + gamma-Glutamylcysteine => ADP + Phosphate + GSH + H+ | cytosol | 6.3.2.3 | AU252_RS14885 | -
glutathione gamma-glutamylaminopeptidase | H2O + GSH <=> L-Glutamate + Cys-Gly | cytosol | 2.3.2.2, 3.4.19.13 | AU252_RS22220 | -
L-cysteinylglycine dipeptidase | H2O + Cys-Gly <=> Glycine + L-Cysteine | cytosol | 3.4.11.1, 3.4.11.2, 3.4.11.23 | (AU252_RS11195 and AU252_RS19630 and AU252_RS16960 and AU252_RS02425) or AU252_RS02330 or (AU252_RS19915 and AU252_RS21795) | -